ecoli_k12-draft (kshitijtandon/fisabio-gapseq-workshop): dTDP-4-O-demethyl-beta-L-noviose biosynthesis
Organism: an organism or community that the file does not name
3 reactions and 5 genes.

reaction | equation | compartment | EC | gene rule | PMID
dTTP:alpha-D-glucose-1-phosphate thymidylyltransferase | Glucose-1-phosphate + TTP ⇌ PPi + dTDPglucose | cytosol | 2.7.7.24 | NP_416543.1 or NP_418236.1 | -
dTDPglucose 4,6-hydro-lyase | dTDPglucose → H2O + dTDP-4-oxo-6-deoxy-D-glucose | cytosol | 4.2.1.46 | NP_416545.1 or YP_026255.1 | -
dTDP-4-dehydro-6-deoxy-D-glucose 3,5-epimerase | dTDP-4-oxo-6-deoxy-D-glucose ⇌ dTDP-4-oxo-L-rhamnose | cytosol | 5.1.3.13 | NP_416542.1 | -